Cardiolipin Biosynthesis CL(i-13:0/a-13:0/i-15:0/a-25:0)[rac] (SMP0408848)

Organism: Mus musculus
Category: Metabolite Pathway / Metabolic

Reactions among these elements:
1. Dihydroxyacetone phosphate + NADH => Glycerol 3-phosphate + NAD; enzyme: Glycerol-3-phosphate dehydrogenase [NAD(+)], cytoplasmic (Gpd1)
2. Isotridecanoyl-CoA + Glycerol 3-phosphate => Coenzyme A + LysoPA(i-13:0/0:0); enzyme: Glycerol-3-phosphate acyltransferase
3. LysoPA(i-13:0/0:0) + Anteisotridecanoyl-CoA => PA(i-13:0/a-13:0) + Coenzyme A; enzyme: 1-Acyl-sn-glycerol-3-phosphate acyltransferase epsilon
4. Cytidine triphosphate + PA(i-13:0/a-13:0) => Pyrophosphate + CDP-DG(i-13:0/a-13:0); enzyme: Phosphatidate cytidylyltransferase 2
5. CDP-DG(i-13:0/a-13:0) + Glycerol 3-phosphate => PGP(i-13:0/a-13:0) + Cytidine monophosphate; enzyme: CDP-diacylglycerol--glycerol-3-phosphate 3-phosphatidyltransferase, mitochondrial

Proteins:
Glycerol-3-phosphate dehydrogenase [NAD(+)], cytoplasmic (Gpd1, P13707); Glycerol-3-phosphate dehydrogenase [NAD(+)], cytoplasmic (Gpd1, Q5DTS5); 1-Acyl-sn-glycerol-3-phosphate acyltransferase epsilon (Agpat5, Q9D1E8); 1-acyl-sn-glycerol-3-phosphate acyltransferase epsilon (Agpat5, Q8CGN6); Phosphatidate cytidylyltransferase 2 (Cds2, Q99L43); Phosphatidate cytidylyltransferase 2 (Cds2, Q6NSU1); CDP-diacylglycerol--glycerol-3-phosphate 3-phosphatidyltransferase, mitochondrial (Pgs1, Q8BHF7); CDP-diacylglycerol--glycerol-3-phosphate 3-phosphatidyltransferase, mitochondrial (Pgs1, Q8R4R7); Phosphatidylglycerophosphatase and protein-tyrosine phosphatase 1 (Ptpmt1, Q66GT5); Phosphatidylglycerophosphatase and protein-tyrosine phosphatase 1 (Ptpmt1, Q9D622); Glycerol-3-phosphate acyltransferase; Cardiolipin synthase

Genes in the diagram:
Gpam, Crls1

Metabolites:
Anteisotridecanoyl-CoA; CDP-DG(i-13:0/a-13:0); CDP-DG(i-15:0/a-25:0); Coenzyme A; Cytidine monophosphate; Cytidine triphosphate; Dihydroxyacetone phosphate; Glycerol 3-phosphate; Hydrogen Ion; Isotridecanoyl-CoA; LysoPA(i-13:0/0:0); NAD; NADH; PA(i-13:0/a-13:0); PG(16:0/16:0); PGP(i-13:0/a-13:0); Phosphate; Pyrophosphate; Water

Description:
Cardiolipin (CL) is an important component of the inner mitochondrial membrane where it constitutes about 20% of the total lipid composition. It is essential for the optimal function of numerous enzymes that are involved in mitochondrial energy metabolism (Wikipedia). Cardiolipin biosynthesis occurs mainly in the mitochondria, but there also exists an alternative synthesis route for CDP-diacylglycerol that takes place in the endoplasmic reticulum. This second route may supplement this pathway. All membrane-localized enzymes are coloured dark green in the image. First, dihydroxyacetone phosphate (or glycerone phosphate) from glycolysis is used by the cytosolic enzyme glycerol-3-phosphate dehydrogenase [NAD(+)] to synthesize sn-glycerol 3-phosphate. Second, the mitochondrial outer membrane enzyme glycerol-3-phosphate acyltransferase esterifies an acyl-group to the sn-1 position of sn-glycerol 3-phosphate to form 1-acyl-sn-glycerol 3-phosphate (lysophosphatidic acid or LPA). Third, the enzyme 1-acyl-sn-glycerol-3-phosphate acyltransferase converts LPA into phosphatidic acid (PA or 1,2-diacyl-sn-glycerol 3-phosphate) by esterifying an acyl-group to the sn-2 position of the glycerol backbone. PA is then transferred to the inner mitochondrial membrane to continue cardiolipin synthesis. Fourth, magnesium-dependent phosphatidate cytidylyltransferase catalyzes the conversion of PA into CDP-diacylglycerol. Fifth, CDP-diacylglycerol--glycerol-3-phosphate 3-phosphatidyltransferase synthesizes phosphatidylglycerophosphate (PGP). Sixth, phosphatidylglycerophosphatase and protein-tyrosine phosphatase dephosphorylates PGP to form phosphatidylglycerol (PG). Last, cardiolipin synthase catalyzes the synthesis of cardiolipin by transferring a phosphatidyl group from a second CDP-diacylglycerol to PG. It requires a divalent metal cation cofactor.

References:
PMID 3027100, PMID 3755721, PMID 3015943, PMID 1721057, PMID 16682971, PMID 16141072